A KEGG organism pathway
Organism: Hyphomonas neptunium (Prokaryotes > Bacteria > Alphaproteobacteria > Hyphomonas) (part 6 of 8)
Projected from a reference pathway through KEGG orthologs, so not all of it need apply to this organism.

[Further reactions]
* Uracil <=> (Z)-3-Ureidoacrylate peracid. Uracil + Reduced FMN + Oxygen <=> (Z)-3-Ureidoacrylate peracid + FMN (R09936, EC 1.14.99.46). Catalysed by pyrimidine oxygenase: HNE_1252.
* (Z)-3-Ureidoacrylate peracid <=> (Z)-3-Peroxyaminoacrylate. (Z)-3-Ureidoacrylate peracid + H2O <=> (Z)-3-Peroxyaminoacrylate + Carbamate (R09947, EC 3.5.1.110). Catalysed by ureidoacrylate peracid hydrolase: HNE_1257.
* L-Serine <=> Pyruvate. L-Serine <=> Pyruvate + Ammonia (R00220, EC 4.3.1.17, 4.3.1.19). Catalysed by L-serine dehydratase: sdaA (HNE_1878); threonine dehydratase: ilvA, HNE_1148.
* 3-Aminopropanal <=> beta-Alanine. 3-Aminopropanal + NAD+ + H2O <=> beta-Alanine + NADH + H+ (R00904, EC 1.2.1.3). Catalysed by aldehyde dehydrogenase (NAD+): HNE_3109.
* 8-Amino-7-(carboxyamino)nonanoate <=> Dethiobiotin. 8-Amino-7-(carboxyamino)nonanoate + ATP <=> Dethiobiotin + ADP + Orthophosphate (R12934, EC 6.3.3.3). Catalysed by dethiobiotin synthetase: bioD.
* UDP-2-acetamido-2-deoxy-alpha-D-ribo-hex-3-uluronate <=> UDP-2-acetamido-3-amino-2,3-dideoxy-alpha-D-glucuronate. UDP-2-acetamido-2-deoxy-alpha-D-ribo-hex-3-uluronate + L-Glutamate <=> UDP-2-acetamido-3-amino-2,3-dideoxy-alpha-D-glucuronate + 2-Oxoglutarate (R10141, EC 2.6.1.98). Catalysed by UDP-2-acetamido-2-deoxy-ribo-hexuluronate aminotransferase: HNE_0783.
* 1D-myo-Inositol 3-phosphate <=> myo-Inositol. 1D-myo-Inositol 3-phosphate + H2O <=> myo-Inositol + Orthophosphate (R01187, EC 3.1.3.25). Catalysed by myo-inositol-1(or 4)-monophosphatase: HNE_1365, suhB (HNE_3187).
* N4-Acetylaminobutanal <=> 4-Acetamidobutanoate. N4-Acetylaminobutanal + NAD+ + H2O <=> 4-Acetamidobutanoate + NADH + H+ (R05050, EC 1.2.1.3). Catalysed by aldehyde dehydrogenase (NAD+): HNE_3109.
* 5-Hydroxy-L-tryptophan <=> Serotonin. 5-Hydroxy-L-tryptophan <=> Serotonin + CO2 (R02701, EC 4.1.1.28). Catalysed by aromatic-L-amino-acid/L-tryptophan decarboxylase: HNE_0613.
* 3,4-Dihydroxy-L-phenylalanine <=> Dopamine. 3,4-Dihydroxy-L-phenylalanine <=> Dopamine + CO2 (R02080, EC 4.1.1.28). Catalysed by aromatic-L-amino-acid/L-tryptophan decarboxylase: HNE_0613.
* 1-Acyl-sn-glycerol 3-phosphate <=> Phosphatidate. Phosphatidate + CoA <=> 1-Acyl-sn-glycerol 3-phosphate + Acyl-CoA (R02241, EC 2.3.1.51). Catalysed by 1-acyl-sn-glycerol-3-phosphate acyltransferase: HNE_2608, HNE_3392.
* 2,5-Dioxopentanoate <=> 2-Oxoglutarate. 2,5-Dioxopentanoate + NADP+ + H2O <=> 2-Oxoglutarate + NADPH + H+ (R00264, EC 1.2.1.3). Catalysed by aldehyde dehydrogenase (NAD+): HNE_3109.
* (S)-1-Pyrroline-5-carboxylate <=> L-Proline. L-Proline + NAD+ <=> (S)-1-Pyrroline-5-carboxylate + NADH + H+ (R01248, EC 1.5.1.2). Catalysed by pyrroline-5-carboxylate reductase: proC.
* D-glycero-alpha-D-manno-Heptose 1,7-bisphosphate <=> D-glycero-alpha-D-manno-Heptose 1-phosphate. D-glycero-alpha-D-manno-Heptose 1,7-bisphosphate + H2O <=> D-glycero-alpha-D-manno-Heptose 1-phosphate + Orthophosphate (R09771, EC 3.1.3.83). Catalysed by D-glycero-D-manno-heptose 1,7-bisphosphate phosphatase: HNE_0490.
* Prephenate <=> 3-(4-Hydroxyphenyl)pyruvate. Prephenate + NAD+ <=> 3-(4-Hydroxyphenyl)pyruvate + CO2 + NADH + H+ (R01728, EC 1.3.1.12). Catalysed by cyclohexadieny/prephenate dehydrogenase: HNE_3400.
* Succinate semialdehyde <=> Succinate. Succinate semialdehyde + NAD+ + H2O <=> Succinate + NADH + H+ (R00713, EC 1.2.1.16). Catalysed by succinate-semialdehyde dehydrogenase / glutarate-semialdehyde dehydrogenase: gabD.
* Succinate semialdehyde <=> Succinate. Succinate semialdehyde + NADP+ + H2O <=> Succinate + NADPH + H+ (R00714, EC 1.2.1.16, 1.2.1.79). Catalysed by succinate-semialdehyde dehydrogenase / glutarate-semialdehyde dehydrogenase: gabD.
* L-Arogenate <=> L-Tyrosine. L-Arogenate + NAD+ <=> L-Tyrosine + CO2 + NADH + H+ (R00732, EC 1.3.1.43). Catalysed by cyclohexadieny/prephenate dehydrogenase: HNE_3400.
* Benzyl alcohol <=> Benzaldehyde. Benzyl alcohol + NAD+ <=> Benzaldehyde + NADH + H+ (R01763, EC 1.1.1.90). Catalysed by aryl-alcohol dehydrogenase: HNE_1493, HNE_2119.
* L-Arogenate <=> L-Phenylalanine. L-Arogenate <=> L-Phenylalanine + H2O + CO2 (R00691, EC 4.2.1.51). Catalysed by prephenate dehydratase: HNE_0659.
* L-Ornithine <=> Putrescine. L-Ornithine <=> Putrescine + CO2 (R00670, EC 4.1.1.17). Catalysed by ornithine decarboxylase: HNE_2991.
* Sphingosine 1-phosphate <=> Ethanolamine phosphate. Sphingosine 1-phosphate <=> Ethanolamine phosphate + Hexadecenal (R06516, EC 4.1.2.27). Catalysed by sphinganine-1-phosphate aldolase: HNE_2956.
* Betaine aldehyde <=> Betaine. Betaine aldehyde + NAD+ + H2O <=> Betaine + NADH + 2 H+ (R02565, EC 1.2.1.8). Catalysed by betaine-aldehyde dehydrogenase: HNE_2219.
* Betaine aldehyde <=> Betaine. Betaine aldehyde + NADP+ + H2O <=> Betaine + NADPH + 2 H+ (R02566, EC 1.2.1.8). Catalysed by betaine-aldehyde dehydrogenase: HNE_2219.
* Nitrate <=> Nitrite. Nitrate + Hydroquinone <=> Nitrite + Quinone + H2O (R09497, EC 1.7.5.1). Catalysed by nitrate reductase / nitrite oxidoreductase, alpha subunit: narG; nitrate reductase / nitrite oxidoreductase, beta subunit: narH; nitrate reductase gamma subunit: narI.
* D-Glucose 1-phosphate <=> D-Glucose 6-phosphate (R08639, EC 5.4.2.2). Catalysed by phosphomannomutase / phosphoglucomutase: HNE_3238.
* UDP-glucuronate <=> UDP-D-galacturonate (R01385, EC 5.1.3.6). Catalysed by UDP-glucuronate 4-epimerase: HNE_2639.
* Ubiquinone + NADH + H+ => Ubiquinol + NAD+. Ubiquinone + NADH + H+ + 4 H+ <=> Ubiquinol + NAD+ + 4 H+ (R11945, EC 7.1.1.2). Catalysed by NADH-quinone oxidoreductase subunit A: nuoA (HNE_1742); NADH-quinone oxidoreductase subunit B: nuoB (HNE_1743); NADH-quinone oxidoreductase subunit C: nuoC (HNE_1744); NADH-quinone oxidoreductase subunit D: nuoD (HNE_1745); NADH-quinone oxidoreductase subunit E: nuoE (HNE_1748); NADH-quinone oxidoreductase subunit F: nuoF (HNE_1749); NADH-quinone oxidoreductase subunit G: nuoG (HNE_1751); NADH-quinone oxidoreductase subunit H: nuoH (HNE_1752); NADH-quinone oxidoreductase subunit I: nuoI (HNE_1753); NADH-quinone oxidoreductase subunit J: nuoJ (HNE_1754); NADH-quinone oxidoreductase subunit K: nuoK (HNE_1755); NADH-quinone oxidoreductase subunit L: nuoL (HNE_1756); NADH-quinone oxidoreductase subunit M: nuoM (HNE_1757); NADH-quinone oxidoreductase subunit N: nuoN (HNE_1758).
* D-Ribose 5-phosphate <=> 5-Phospho-alpha-D-ribose 1-diphosphate. ATP + D-Ribose 5-phosphate <=> AMP + 5-Phospho-alpha-D-ribose 1-diphosphate (R01049, EC 2.7.6.1). Catalysed by ribose-phosphate pyrophosphokinase: prs (HNE_0362).
* Thiosulfate <=> Sulfate. Thiosulfate + 5 H2O + 8 Ferricytochrome c <=> 2 Sulfate + 8 Ferrocytochrome c + 10 H+ (R10151). Catalysed by L-cysteine S-thiosulfotransferase: HNE_2476; L-cysteine S-thiosulfotransferase: HNE_2479; sulfur-oxidizing protein SoxY: soxY (HNE_2478); sulfur-oxidizing protein SoxZ: HNE_2477.
* Hydrogen sulfide <=> Sulfur. Hydrogen sulfide + 2 Ferricytochrome c <=> Sulfur + 2 Ferrocytochrome c + 2 H+ (R09499, EC 1.8.2.3). Catalysed by sulfide dehydrogenase [flavocytochrome c] flavoprotein chain: HNE_2480; cytochrome subunit of sulfide dehydrogenase: HNE_2481.
* 2-Oxoadipate <=> Glutaryl-CoA. 2-Oxoadipate + CoA + NAD+ <=> Glutaryl-CoA + CO2 + NADH + H+ (R01933, EC 1.2.1.-). Catalysed by dihydrolipoyl dehydrogenase: lpdA1, lpdA2; 2-oxoglutarate dehydrogenase E2 component (dihydrolipoamide succinyltransferase): sucB.
* Malonyl-[acyl-carrier protein] + Hexadecanoyl-[acp] <=> 3-Oxostearoyl-[acp]. Hexadecanoyl-[acp] + Malonyl-[acyl-carrier protein] <=> 3-Oxostearoyl-[acp] + Acyl-carrier protein + CO2 (R07762, EC 2.3.1.179). Catalysed by 3-oxoacyl-[acyl-carrier-protein] synthase II: fabF.
* 3-Oxostearoyl-[acp] <=> (3R)-3-Hydroxyoctadecanoyl-[acyl-carrier protein]. 3-Oxostearoyl-[acp] + NADPH + H+ <=> (3R)-3-Hydroxyoctadecanoyl-[acyl-carrier protein] + NADP+ (R07763, EC 1.1.1.100). Catalysed by 3-oxoacyl-[acyl-carrier protein] reductase: HNE_2076, fabG, HNE_2205, HNE_2754, HNE_2812.
* (2E)-Octadecenoyl-[acp] <=> Octadecanoyl-[acyl-carrier protein]. (2E)-Octadecenoyl-[acp] + NADH + H+ <=> Octadecanoyl-[acyl-carrier protein] + NAD+ (R07765, EC 1.3.1.9). Catalysed by enoyl-[acyl-carrier protein] reductase I: HNE_3436; enoyl-[acyl-carrier protein] reductase II: HNE_2786, fabK.
* Retinol <=> Retinal. Retinol + NAD+ <=> Retinal + NADH + H+ (R02124, EC 1.1.1.1). Catalysed by S-(hydroxymethyl)glutathione dehydrogenase / alcohol dehydrogenase: HNE_0560, HNE_3486.
* CoA <=> Acyl-carrier protein. CoA + Apo-[acyl-carrier protein] <=> Adenosine 3',5'-bisphosphate + Acyl-carrier protein (R01625, EC 2.7.8.7, 2.7.8.-). Catalysed by holo-[acyl-carrier protein] synthase: HNE_0876; 4'-phosphopantetheinyl transferase: HNE_2045.
* Pantetheine 4'-phosphate <=> Dephospho-CoA. Dephospho-CoA + H2O <=> Pantetheine 4'-phosphate + AMP (R03036, EC 3.6.1.9). Catalysed by nucleoside triphosphate diphosphatase: HNE_2004.
* Acetoacetyl-CoA <=> Acetoacetate. Succinyl-CoA + Acetoacetate <=> Succinate + Acetoacetyl-CoA (R00410, EC 2.8.3.5). Catalysed by 3-oxoacid CoA-transferase subunit A: dxnG (HNE_2894); 3-oxoacid CoA-transferase subunit B: dxnH (HNE_2893).
* Acetoacetyl-CoA <=> (S)-3-Hydroxybutanoyl-CoA. (S)-3-Hydroxybutanoyl-CoA + NADP+ <=> Acetoacetyl-CoA + NADPH + H+ (R01976, EC 1.1.1.157). Catalysed by 3-hydroxybutyryl-CoA dehydrogenase: HNE_3469.
* (S)-3-Hydroxybutanoyl-CoA <=> (R)-3-Hydroxybutanoyl-CoA (R03276, EC 5.1.2.3). Catalysed by 3-hydroxyacyl-CoA dehydrogenase / enoyl-CoA hydratase / 3-hydroxybutyryl-CoA epimerase: HNE_0672.
* (R)-3-Hydroxybutanoyl-CoA <=> Poly-beta-hydroxybutyrate. n (R)-3-Hydroxybutanoyl-CoA <=> Poly-beta-hydroxybutyrate + n CoA (R04254, EC 2.3.1.304). Catalysed by poly[(R)-3-hydroxyalkanoate] polymerase subunit PhaC: HNE_2024, HNE_2313.
* Poly-beta-hydroxybutyrate <=> (R)-3-((R)-3-Hydroxybutanoyloxy)butanoate. Poly-beta-hydroxybutyrate + H2O <=> Poly[(R)-3-hydroxybutanoate]x + (R)-3-((R)-3-Hydroxybutanoyloxy)butanoate (R05118, EC 3.1.1.75). Catalysed by poly(3-hydroxybutyrate) depolymerase: phaZ (HNE_0180).
* Propanoyl-CoA <=> 2-Methylacetoacetyl-CoA. Propanoyl-CoA + Acetyl-CoA <=> CoA + 2-Methylacetoacetyl-CoA (R00927, EC 2.3.1.16). Catalysed by acetyl-CoA acyltransferase: HNE_2706, HNE_3133.
* 2,5-Dichloro-4-oxohex-2-enedioate <=> 2,5-Dichloro-carboxymethylenebut-2-en-4-olide. 2,5-Dichloro-carboxymethylenebut-2-en-4-olide + H2O <=> 2,5-Dichloro-4-oxohex-2-enedioate (R06835, EC 3.1.1.45). Catalysed by carboxymethylenebutenolidase: HNE_0527.
* L-Glutamate <=> L-Glutamine. L-Glutamine + H2O <=> L-Glutamate + Ammonia (R00256, EC 3.5.1.2, 6.3.5.5). Catalysed by carbamoyl-phosphate synthase large subunit: carB; carbamoyl-phosphate synthase small subunit: carA; phosphoribosylformylglycinamidine synthase subunit PurQ / glutaminase: purQ.
* L-Glutamate <=> D-Glutamate (R00260, EC 5.1.1.3). Catalysed by glutamate racemase: murI (HNE_2992).
* 2-Oxoglutarate <=> L-Glutamate. 2 L-Glutamate + NADP+ <=> L-Glutamine + 2-Oxoglutarate + NADPH + H+ (R00114, EC 1.4.1.13). Catalysed by glutamate synthase (NADPH) large chain: gltB; glutamate synthase (NADPH) small chain: gltD.
* L-Glutamate <=> (S)-1-Pyrroline-5-carboxylate. (S)-1-Pyrroline-5-carboxylate + NAD+ + 2 H2O <=> L-Glutamate + NADH + H+ (R00707, EC 1.2.1.88). Catalysed by RHH-type transcriptional regulator, proline utilization regulon repressor / proline dehydrogenase / delta 1-pyrroline-5-carboxylate dehydrogenase: HNE_2988.
* 2-Oxoglutarate <=> L-Glutamate. L-Glutamate + NAD+ + H2O <=> 2-Oxoglutarate + Ammonia + NADH + H+ (R00243, EC 1.4.1.2). Catalysed by glutamate dehydrogenase: HNE_3105.
* Glycine + 2-Oxoglutarate <=> Glyoxylate + L-Glutamate. Glycine + H2O + Oxygen <=> Glyoxylate + Ammonia + Hydrogen peroxide (R00366, EC 1.4.3.3). Catalysed by D-amino-acid oxidase: HNE_1940.
* (4R)-4-Hydroxy-2-oxoglutarate <=> L-erythro-4-Hydroxyglutamate. L-erythro-4-Hydroxyglutamate + 2-Oxoglutarate <=> (4R)-4-Hydroxy-2-oxoglutarate + L-Glutamate (R05052, EC 2.6.1.1). Catalysed by aspartate aminotransferase: aatA; aspartate aminotransferase: HNE_0652.
* L-erythro-4-Hydroxyglutamate <=> L-1-Pyrroline-3-hydroxy-5-carboxylate. L-1-Pyrroline-3-hydroxy-5-carboxylate + NAD+ + 2 H2O <=> L-erythro-4-Hydroxyglutamate + NADH + H+ (R04444, EC 1.2.1.88). Catalysed by RHH-type transcriptional regulator, proline utilization regulon repressor / proline dehydrogenase / delta 1-pyrroline-5-carboxylate dehydrogenase: HNE_2988.
* L-erythro-4-Hydroxyglutamate <=> L-1-Pyrroline-3-hydroxy-5-carboxylate. L-1-Pyrroline-3-hydroxy-5-carboxylate + NADP+ + 2 H2O <=> L-erythro-4-Hydroxyglutamate + NADPH + H+ (R04445, EC 1.2.1.88). Catalysed by RHH-type transcriptional regulator, proline utilization regulon repressor / proline dehydrogenase / delta 1-pyrroline-5-carboxylate dehydrogenase: HNE_2988.
* L-erythro-4-Hydroxyglutamate <=> L-4-Hydroxyglutamate semialdehyde. L-erythro-4-Hydroxyglutamate + NADH + H+ <=> L-4-Hydroxyglutamate semialdehyde + NAD+ + H2O (R05051, EC 1.2.1.88). Catalysed by RHH-type transcriptional regulator, proline utilization regulon repressor / proline dehydrogenase / delta 1-pyrroline-5-carboxylate dehydrogenase: HNE_2988.
* (4R)-4-Hydroxy-2-oxoglutarate <=> L-erythro-4-Hydroxyglutamate. D-Aspartate + (4R)-4-Hydroxy-2-oxoglutarate <=> Oxaloacetate + L-erythro-4-Hydroxyglutamate (R05053, EC 2.6.1.21). Catalysed by D-alanine transaminase: HNE_3117.
* Glycine <=> L-Threonine. L-Threonine <=> Glycine + Acetaldehyde (R00751, EC 4.1.2.48). Catalysed by threonine aldolase: ltaE (HNE_0475).
* Pyruvate <=> (S)-Lactate. (S)-Lactate + 2 Ferricytochrome c <=> Pyruvate + 2 Ferrocytochrome c + 2 H+ (R00196, EC 1.1.2.3). Catalysed by L-lactate dehydrogenase (cytochrome): lldD (HNE_1192).
* Acetate <=> Acetyl adenylate. ATP + Acetate <=> Diphosphate + Acetyl adenylate (R00316, EC 6.2.1.1). Catalysed by acetyl-CoA synthetase: acsA.
* Acetyl adenylate <=> Acetyl-CoA. Acetyl adenylate + CoA <=> AMP + Acetyl-CoA (R00236, EC 6.2.1.1). Catalysed by acetyl-CoA synthetase: acsA.
* Acetaldehyde <=> Acetate. Acetaldehyde + NAD+ + H2O <=> Acetate + NADH + H+ (R00710, EC 1.2.1.3). Catalysed by aldehyde dehydrogenase (NAD+): HNE_3109.
* alpha-D-Ribose 1,2-cyclic phosphate 5-phosphate <=> D-Ribose 1,5-bisphosphate. alpha-D-Ribose 1,2-cyclic phosphate 5-phosphate + H2O <=> D-Ribose 1,5-bisphosphate (R10205, EC 3.1.4.55). Catalysed by phosphoribosyl 1,2-cyclic phosphate phosphodiesterase: HNE_1810.
* Pyruvate <=> Acetyl-CoA. Pyruvate + CoA + NAD+ <=> Acetyl-CoA + CO2 + NADH + H+ (R00209, EC 1.2.1.104). Catalysed by pyruvate dehydrogenase E1 component subunit alpha: pdhA (HNE_1977); pyruvate dehydrogenase E1 component subunit beta: pdhB (HNE_1976); pyruvate dehydrogenase E1 component: HNE_2995; dihydrolipoyl dehydrogenase: lpdA1, lpdA2; pyruvate dehydrogenase E2 component (dihydrolipoyllysine-residue acetyltransferase): pdhC (HNE_1975).
* Pyruvate <=> (R)-Lactate. (R)-Lactate + NAD+ <=> Pyruvate + NADH + H+ (R00704, EC 1.1.1.28). Catalysed by D-lactate dehydrogenase (quinone): dld (HNE_1654).
* Pyruvate <=> L-Cysteine. L-Cysteine + H2O <=> Hydrogen sulfide + Pyruvate + Ammonia (R00782, EC 4.4.1.1, 4.4.1.13). Catalysed by cystathionine gamma-lyase: HNE_1212; cysteine-S-conjugate beta-lyase: metC.
* L-Cystine <=> Thiocysteine. L-Cystine + H2O <=> Pyruvate + Ammonia + Thiocysteine (R02408, EC 4.4.1.1, 4.4.1.13). Catalysed by cystathionine gamma-lyase: HNE_1212; cysteine-S-conjugate beta-lyase: metC.
* L-Cysteate <=> 3-Sulfopyruvate. L-Cysteate + 2-Oxoglutarate <=> 3-Sulfopyruvate + L-Glutamate (R02433, EC 2.6.1.1). Catalysed by aspartate aminotransferase: aatA; aspartate aminotransferase: HNE_0652.
* Pyruvate <=> D-Alanine. D-Alanine + 2-Oxoglutarate <=> Pyruvate + D-Glutamate (R01148, EC 2.6.1.21). Catalysed by D-alanine transaminase: HNE_3117.
* D-Alanine <=> D-Alanyl-D-alanine. ATP + 2 D-Alanine <=> ADP + Orthophosphate + D-Alanyl-D-alanine (R01150, EC 6.3.2.4). Catalysed by D-alanine-D-alanine ligase: HNE_0393.
* Pyruvate <=> D-Alanine. D-Amino acid + Pyruvate <=> 2-Oxo acid + D-Alanine (R01344, EC 2.6.1.21). Catalysed by D-alanine transaminase: HNE_3117.
* Pyruvate <=> Mercaptopyruvate. Mercaptopyruvate + Thioredoxin <=> Hydrogen sulfide + Pyruvate + Thioredoxin disulfide (R03105, EC 2.8.1.2). Catalysed by thiosulfate/3-mercaptopyruvate sulfurtransferase: HNE_1419.
* 3-Sulfinylpyruvate <=> 3-Sulfino-L-alanine. 3-Sulfino-L-alanine + 2-Oxoglutarate <=> 3-Sulfinylpyruvate + L-Glutamate (R02619, EC 2.6.1.1). Catalysed by aspartate aminotransferase: aatA; aspartate aminotransferase: HNE_0652.
* L-Cysteine + [Enzyme]-cysteine <=> [Enzyme]-S-sulfanylcysteine. [Enzyme]-cysteine + L-Cysteine <=> [Enzyme]-S-sulfanylcysteine + L-Alanine (R07460, EC 2.8.1.7). Catalysed by cysteine desulfurase: HNE_2620.
* Pyruvate <=> (R)-Lactate. (R)-Lactate + Quinone <=> Pyruvate + Hydroquinone (R11591, EC 1.1.5.12). Catalysed by D-lactate dehydrogenase (quinone): dld.
* Mercaptopyruvate <=> L-Cysteine. L-Cysteine + 2-Oxoglutarate <=> Mercaptopyruvate + Glutamate (R00896, EC 2.6.1.1). Catalysed by aspartate aminotransferase: aatA; aspartate aminotransferase: HNE_0652.
* Phosphoenolpyruvate <=> Pyruvate. Nucleoside triphosphate + Pyruvate <=> NDP + Phosphoenolpyruvate (R02320, EC 2.7.1.40). Catalysed by pyruvate kinase: pyk.
* Oxaloacetate <=> L-Aspartate. L-Aspartate + H2O + Oxygen <=> Oxaloacetate + Ammonia + Hydrogen peroxide (R00357, EC 1.4.3.16). Catalysed by L-aspartate oxidase: nadB.
* Glyoxylate <=> Glycolate. Glycolate + NAD+ <=> Glyoxylate + NADH + H+ (R00717, EC 1.1.1.26). Catalysed by glyoxylate reductase: gyaR.
* 2-Oxoglutarate <=> Succinyl-CoA. 2-Oxoglutarate + CoA + NAD+ <=> Succinyl-CoA + CO2 + NADH + H+ (R08549, EC 1.2.1.105). Catalysed by 2-oxoglutarate dehydrogenase E1 component: sucA; dihydrolipoyl dehydrogenase: lpdA1, lpdA2; 2-oxoglutarate dehydrogenase E2 component (dihydrolipoamide succinyltransferase): sucB.
* D-Glutamate <=> D-Glutamine. D-Glutamine + H2O <=> D-Glutamate + Ammonia (R01579, EC 3.5.1.2). Catalysed by phosphoribosylformylglycinamidine synthase subunit PurQ / glutaminase: purQ.
* (3S)-Citramalyl-CoA <=> Itaconyl-CoA. (3S)-Citramalyl-CoA <=> Itaconyl-CoA + H2O (R02491, EC 4.2.1.56). Catalysed by itaconyl-CoA hydratase: HNE_1098.
* 4-Hydroxybutanoic acid <=> Succinate semialdehyde. 4-Hydroxybutanoic acid + NAD+ <=> Succinate semialdehyde + NADH + H+ (R01644, EC 1.1.1.61). Catalysed by 4-hydroxybutyrate dehydrogenase: gbd (HNE_0174).
* 2-Methylpropanoyl-CoA <=> 2-Methylprop-2-enoyl-CoA. 2-Methylpropanoyl-CoA + Acceptor <=> 2-Methylprop-2-enoyl-CoA + Reduced acceptor (R02661, EC 1.3.8.7). Catalysed by acyl-CoA dehydrogenase: HNE_0278, HNE_0516, HNE_0809, mmgC, HNE_2770, HNE_2772, HNE_2795.
* 2-Methylprop-2-enoyl-CoA <=> (S)-3-Hydroxyisobutyryl-CoA. 2-Methylprop-2-enoyl-CoA + H2O <=> (S)-3-Hydroxyisobutyryl-CoA (R04224, EC 4.2.1.17). Catalysed by enoyl-CoA hydratase: HNE_0566; 3-hydroxyacyl-CoA dehydrogenase / enoyl-CoA hydratase / 3-hydroxybutyryl-CoA epimerase: HNE_0672.
* (S)-3-Hydroxyisobutyrate <=> (S)-Methylmalonate semialdehyde. (S)-3-Hydroxyisobutyrate + NAD+ <=> (S)-Methylmalonate semialdehyde + NADH + H+ (R05066, EC 1.1.1.31). Catalysed by 3-hydroxyisobutyrate dehydrogenase: HNE_0895, mmsB (HNE_1826).
* (S)-Methylmalonate semialdehyde <=> Propanoyl-CoA. (S)-Methylmalonate semialdehyde + CoA + NAD+ <=> Propanoyl-CoA + CO2 + NADH + H+ (R00935, EC 1.2.1.27). Catalysed by malonate-semialdehyde dehydrogenase (acetylating) / methylmalonate-semialdehyde dehydrogenase: mmsA1, mmsA2.
* (S)-Methylmalonate semialdehyde <=> Methylmalonate. (S)-Methylmalonate semialdehyde + NAD+ + H2O <=> Methylmalonate + NADH + H+ (R03869, EC 1.2.1.3). Catalysed by aldehyde dehydrogenase (NAD+): HNE_3109.
* D-Phenylalanine <=> Phenylpyruvate. D-Phenylalanine + H2O + Quinone <=> Phenylpyruvate + Ammonia + Hydroquinone (R01374, EC 1.4.5.1). Catalysed by D-amino-acid dehydrogenase: dadA (HNE_2416).
* Phenylpyruvate <=> 2-Hydroxyphenylacetate. Phenylpyruvate + Oxygen <=> 2-Hydroxyphenylacetate + CO2 (R01372, EC 1.13.11.27). Catalysed by 4-hydroxyphenylpyruvate dioxygenase: hppD.
* D-Phenylalanine <=> Phenylpyruvate. D-Phenylalanine + 2-Oxoglutarate <=> Phenylpyruvate + D-Glutamate (R01582, EC 2.6.1.21). Catalysed by D-alanine transaminase: HNE_3117.
* 2-Phenylacetamide <=> Phenylacetic acid. 2-Phenylacetamide + H2O <=> Phenylacetic acid + Ammonia (R02540, EC 3.5.1.4). Catalysed by amidase: HNE_0817, HNE_1113, HNE_1220, HNE_1334, HNE_1602.
* L-Phenylalanine <=> 2-Phenylacetamide. L-Phenylalanine + Oxygen <=> 2-Phenylacetamide + CO2 (R00698, EC 1.11.1.21). Catalysed by catalase-peroxidase: katG (HNE_2115).
* L-Phenylalanine <=> Phenethylamine. L-Phenylalanine <=> Phenethylamine + CO2 (R00699, EC 4.1.1.28). Catalysed by aromatic-L-amino-acid/L-tryptophan decarboxylase: HNE_0613.
* L-Phenylalanine <=> L-Tyrosine. Tetrahydrobiopterin + L-Phenylalanine + Oxygen <=> Dihydrobiopterin + L-Tyrosine + H2O (R01795, EC 1.14.16.1). Catalysed by phenylalanine-4-hydroxylase: phhA (HNE_1395).
* (S)-4-Hydroxymandelate <=> 4-Hydroxyphenylglyoxylate. (S)-4-Hydroxymandelate + Oxygen <=> 4-Hydroxyphenylglyoxylate + Hydrogen peroxide (R06633, EC 1.1.3.46). Catalysed by 4-hydroxymandelate oxidase: HNE_2118.
* Mandelonitrile <=> Prunasin. Prunasin + H2O <=> Mandelonitrile + D-Glucose (R02558, EC 3.2.1.21). Catalysed by beta-glucosidase: HNE_2446.
* Prunasin <=> Amygdalin. Prunasin + D-Glucose <=> Amygdalin + H2O (R02985, EC 3.2.1.21). Catalysed by beta-glucosidase: HNE_2446.
* Quercetin <=> Isoquercitrin. Isoquercitrin + H2O <=> Quercetin + beta-D-Glucose (R13065, EC 3.2.1.21). Catalysed by beta-glucosidase: HNE_2446.
* Ferulate <=> Feruloyl-CoA. Ferulate + CoA + ATP <=> Feruloyl-CoA + Products of ATP breakdown (R05744, EC 6.2.1.34). Catalysed by trans-feruloyl-CoA synthase: fcs1 (HNE_0167), fcs2 (HNE_0864).
* 4-Coumaryl alcohol <=> p-Hydroxyphenyl lignin (R04007, EC 1.11.1.21). Catalysed by catalase-peroxidase: katG.
* Coniferyl alcohol <=> Guaiacyl lignin (R02596, EC 1.11.1.21). Catalysed by catalase-peroxidase: katG.
* Sinapyl alcohol <=> Syringyl lignin (R03919, EC 1.11.1.21). Catalysed by catalase-peroxidase: katG.
* Itaconate <=> Itaconyl-CoA. ATP + Itaconate + CoA <=> ADP + Orthophosphate + Itaconyl-CoA (R02404, EC 6.2.1.5). Catalysed by succinyl-CoA synthetase alpha subunit: sucD; succinyl-CoA synthetase beta subunit: sucC.
* 2-Deoxy-5-keto-D-gluconic acid 6-phosphate <=> 2-Deoxy-5-keto-D-gluconic acid. 2-Deoxy-5-keto-D-gluconic acid + ATP <=> 2-Deoxy-5-keto-D-gluconic acid 6-phosphate + ADP (R05661, EC 2.7.1.92). Catalysed by 5-dehydro-2-deoxygluconokinase: iolC (HNE_2182).
* GTP <=> GMP. GTP + H2O <=> GMP + Diphosphate (R00426, EC 3.6.1.9). Catalysed by nucleoside triphosphate diphosphatase: HNE_2004.
* GTP <=> Guanosine 3'-diphosphate 5'-triphosphate. ATP + GTP <=> AMP + Guanosine 3'-diphosphate 5'-triphosphate (R00429, EC 2.7.6.5). Catalysed by GTP diphosphokinase / guanosine-3',5'-bis(diphosphate) 3'-diphosphatase: HNE_0873.
* Guanosine 3'-diphosphate 5'-triphosphate <=> Guanosine 3',5'-bis(diphosphate). Guanosine 3'-diphosphate 5'-triphosphate + H2O <=> Guanosine 3',5'-bis(diphosphate) + Orthophosphate (R03409, EC 3.6.1.11, 3.6.1.40). Catalysed by exopolyphosphatase / guanosine-5'-triphosphate,3'-diphosphate pyrophosphatase: HNE_1801, HNE_2259.
* Guanosine 3',5'-bis(diphosphate) <=> GDP. Guanosine 3',5'-bis(diphosphate) + H2O <=> GDP + Diphosphate (R00336, EC 3.1.7.2). Catalysed by GTP diphosphokinase / guanosine-3',5'-bis(diphosphate) 3'-diphosphatase: HNE_0873.
* GDP <=> GTP. GTP + Pyruvate <=> GDP + Phosphoenolpyruvate (R00430, EC 2.7.1.40). Catalysed by pyruvate kinase: pyk.
* Guanine <=> GMP. GMP + Diphosphate <=> Guanine + 5-Phospho-alpha-D-ribose 1-diphosphate (R01229, EC 2.4.2.8). Catalysed by hypoxanthine phosphoribosyltransferase: hpt (HNE_3388).
* Xanthine <=> Xanthosine 5'-phosphate. Xanthosine 5'-phosphate + Diphosphate <=> Xanthine + 5-Phospho-alpha-D-ribose 1-diphosphate (R02142, EC 2.4.2.8). Catalysed by hypoxanthine phosphoribosyltransferase: hpt.
* Xanthosine 5'-phosphate <=> Xanthosine. Xanthosine 5'-phosphate + H2O <=> Xanthosine + Orthophosphate (R02719, EC 3.1.3.5). Catalysed by 5'/3'-nucleotidase: surE.
* dGTP <=> dGMP. dGTP + H2O <=> dGMP + Diphosphate (R01855, EC 3.6.1.-). Catalysed by XTP/dITP diphosphohydrolase: rdgB (HNE_3310).
* dGTP <=> Deoxyguanosine. dGTP + H2O <=> Deoxyguanosine + Triphosphate (R01856, EC 3.1.5.1). Catalysed by dGTPase: HNE_2050.
* Deoxyguanosine <=> dGMP. dGMP + H2O <=> Deoxyguanosine + Orthophosphate (R01968, EC 3.1.3.5, 3.1.3.89). Catalysed by 5'/3'-nucleotidase: surE; 5'-nucleotidase: HNE_0855.
* Dihydrofolate <=> Folate. Dihydrofolate + NAD+ <=> Folate + NADH + H+ (R02235, EC 1.5.1.3). Catalysed by dihydrofolate reductase: folA.
* Folate <=> Tetrahydrofolate. Tetrahydrofolate + 2 NAD+ <=> Folate + 2 NADH + 2 H+ (R00937, EC 1.5.1.3). Catalysed by dihydrofolate reductase: folA.
* Tetrahydrofolate <=> 10-Formyltetrahydrofolate. 10-Formyltetrahydrofolate + H2O <=> Formate + Tetrahydrofolate (R00944, EC 3.5.1.10). Catalysed by formyltetrahydrofolate deformylase: purU (HNE_0787).
* Folinic acid <=> 5,10-Methenyltetrahydrofolate. ATP + Folinic acid + H+ <=> ADP + Orthophosphate + 5,10-Methenyltetrahydrofolate (R02301, EC 6.3.3.2). Catalysed by 5-formyltetrahydrofolate cyclo-ligase: HNE_2602.
* Tetrahydrofolate <=> 10-Formyltetrahydrofolate. L-Methionyl-tRNA + 10-Formyltetrahydrofolate <=> Tetrahydrofolate + N-Formylmethionyl-tRNA (R03940, EC 2.1.2.9). Catalysed by methionyl-tRNA formyltransferase: fmt (HNE_0513).
* Tetrahydrofolate <=> 5,10-Methenyltetrahydrofolate. 5'-Phosphoribosylglycinamide + 5,10-Methenyltetrahydrofolate + H2O <=> 5'-Phosphoribosyl-N-formylglycinamide + Tetrahydrofolate (R04326, EC 2.1.2.2). Catalysed by phosphoribosylglycinamide formyltransferase 1: purN.
* Folate <=> Tetrahydrofolate. Tetrahydrofolate + 2 NADP+ <=> Folate + 2 NADPH + 2 H+ (R00940, EC 1.5.1.3). Catalysed by dihydrofolate reductase: folA.
* Dihydrofolate <=> Folate. Dihydrofolate + NADP+ <=> Folate + NADPH + H+ (R02236, EC 1.5.1.3). Catalysed by dihydrofolate reductase: folA.
* L-Methionine <=> Methanethiol. O-Acetyl-L-homoserine + Methanethiol <=> L-Methionine + Acetate (R00651, EC 2.5.1.49). Catalysed by O-acetylhomoserine (thiol)-lyase: HNE_2885.
* Thiosulfate <=> Sulfite. Thiosulfate + Cyanide ion <=> Sulfite + Thiocyanate (R01931, EC 2.8.1.1). Catalysed by thiosulfate/3-mercaptopyruvate sulfurtransferase: HNE_1419.
* AMP <=> Adenine. AMP + H2O <=> Adenine + D-Ribose 5-phosphate (R00182, EC 3.2.2.4). Catalysed by AMP nucleosidase: amn (HNE_1294).
* Adenosine <=> Adenine. Adenosine + Orthophosphate <=> Adenine + alpha-D-Ribose 1-phosphate (R01561, EC 2.4.2.1). Catalysed by purine-nucleoside/S-methyl-5'-thioadenosine phosphorylase / adenosine deaminase: HNE_0363.
* ATP <=> AMP. ATP + H2O <=> AMP + Diphosphate (R00087, EC 3.6.1.9). Catalysed by nucleoside triphosphate diphosphatase: HNE_2004.
* dATP <=> dADP. dATP + Pyruvate <=> dADP + Phosphoenolpyruvate (R01138, EC 2.7.1.40). Catalysed by pyruvate kinase: pyk.
* dADP <=> dAMP. ATP + dAMP <=> ADP + dADP (R01547, EC 2.7.4.3). Catalysed by adenylate kinase: adk.

This pathway is Metabolic pathways - Hyphomonas neptunium.
KEGG pathway hne01100
